Shewanella_SEED_model (YongNie-PKU/GSMM-models): Chloroalkane and chloroalkene degradation
Organism: an organism or community that the file does not name
3 reactions and 7 genes.
The model file names no subsystems; reactions are grouped by the subsystem or pathway that their identifiers have in BiGG, VMH, KEGG or MetaCyc, so a group may be only a fragment of its pathway.

1. trans-3-Chloro-2-propene-1-ol:NAD+ oxidoreductase (rxn14054_c0), EC 1.1.1.1
   NAD + trans-3-Chloro-2-propene-1-ol <=> NADH + H+ + 3-Chloroallyl aldehyde  (cytosol_0)
   Genes: AAN55508.1 or AAN55183.1 or AAN53079.1 or AAN54551.1

2. cis-3-Chloro-2-propene-1-ol:NAD+ oxidoreductase (rxn14089_c0), EC 1.1.1.1
   NAD + cis-3-Chloro-2-propene-1-ol <=> NADH + H+ + cis-3-Chloroallyl aldehyde  (cytosol_0)
   Genes: AAN55508.1 or AAN53079.1 or AAN55183.1 or AAN54551.1

3. dichloromethane chloride lyase adding H2O chloride hydrolysing formaldehyde forming (rxn00428_c0), EC 4.5.1.3
   H2O + Dichloromethane <=> Formaldehyde + 2 H+ + 2 Cl-  (cytosol_0)
   Genes: AAN56759.1 or AAN57281.1 or AAN54394.2